Hyphomicrobium-nitrativorans (paromita98/RECONSTRUCTION-OF-GENOME-SCALE-METABOLIC-MODEL): phenylacetate degradation I (aerobic)
Organism: Hyphomicrobium nitrativorans
42 reactions and 3 genes.

1. Succinyl-CoA:acetyl-CoA C-acyltransferase (rxn00598_c0), EC 2.3.1.9, 2.3.1.16
   CoA + 3-Oxoadipyl-CoA -> Acetyl-CoA + Succinyl-CoA  (cytosol)
   Genes: NC_022997_1_2401796_2400543

2. (S)-3-Hydroxybutanoyl-CoA:NAD+ oxidoreductase (rxn01451_c0), EC 1.1.1.35
   NAD + (S)-3-Hydroxybutyryl-CoA <-> H+ + NADH + Acetoacetyl-CoA  (cytosol)
   Genes: NC_022997_1_2403866_2401920

3. 3-Hydroxypropionyl-CoA hydro-lyase (rxn02181_c0), EC 4.2.1.17
   3-Hydroxypropanoyl-CoA <-> H2O + Acrylyl-CoA  (cytosol)
   Genes: NC_022997_1_2403845_2401908

4. 3-Hydroxyisopentyl-CoA hydro-lyase (rxn02888_c0), EC 4.2.1.17
   3-Hydroxyisovaleryl-CoA <-> H+ + H2O + Dimethylacryloyl-CoA  (cytosol)
   Genes: NC_022997_1_2403845_2401908

5. (S)-3-Hydroxydodecanoyl-CoA hydro-lyase (rxn02911_c0), EC 4.2.1.17
   (S)-3-Hydroxydodecanoyl-CoA <-> H2O + (2E)-Dodecenoyl-CoA  (cytosol)
   Genes: NC_022997_1_2403845_2401908

6. (2S,3S)-3-Hydroxy-2-methylbutanoyl-CoA hydro-liase (rxn02934_c0), EC 4.2.1.17
   2-methyl-3-hydroxy-butyryl-CoA <-> H2O + Tiglyl-CoA  (cytosol)
   Genes: NC_022997_1_2403845_2401908

7. Enoyl-CoA-hydratase-1 (rxn13450_c0), EC 4.2.1.17
   H+ + H2O + Tiglyl-CoA <-> 3-Hydroxy-2-methyl-butyryl-CoA  (cytosol)
   Genes: NC_022997_1_2403845_2401908

8. (S)-3-Hydroxyisobutyryl-CoA hydro-lyase (rxn02949_c0), EC 4.2.1.17
   H2O + Methacrylyl-CoA <-> (S)-3-Hydroxyisobutyryl-CoA  (cytosol)
   Genes: NC_022997_1_2403845_2401908

9. (S)-3-Hydroxyhexadecanoyl-CoA:NAD+ oxidoreductase (rxn03239_c0), EC 1.1.1.35
   NAD + (S)-3-Hydroxyhexadecanoyl-CoA <-> H+ + NADH + 3-Oxopalmitoyl-CoA  (cytosol)
   Genes: NC_022997_1_2403866_2401920

10. (S)-3-Hydroxyhexadecanoyl-CoA hydro-lyase (rxn03240_c0), EC 4.2.1.17
   (S)-3-Hydroxyhexadecanoyl-CoA <-> H2O + (2E)-Hexadecenoyl-CoA  (cytosol)
   Genes: NC_022997_1_2403845_2401908

11. (S)-3-Hydroxydodecanoyl-CoA:NAD+ oxidoreductase (rxn03242_c0), EC 1.1.1.35
   NAD + (S)-3-Hydroxydodecanoyl-CoA <-> H+ + NADH + 3-Oxododecanoyl-CoA  (cytosol)
   Genes: NC_022997_1_2403866_2401920

12. (S)-Hydroxydecanoyl-CoA:NAD+ oxidoreductase (rxn03244_c0), EC 1.1.1.35
   NAD + (S)-Hydroxydecanoyl-CoA <-> H+ + NADH + 3-Oxodecanoyl-CoA  (cytosol)
   Genes: NC_022997_1_2403866_2401920

13. (S)-Hydroxydecanoyl-CoA hydro-lyase (rxn03245_c0), EC 4.2.1.17
   (S)-Hydroxydecanoyl-CoA <-> H2O + (2E)-Decenoyl-CoA  (cytosol)
   Genes: NC_022997_1_2403845_2401908

14. (S)-Hydroxyoctanoyl-CoA:NAD+ oxidoreductase (rxn03246_c0), EC 1.1.1.35
   NAD + (S)-Hydroxyoctanoyl-CoA <-> H+ + NADH + 3-Oxooctanoyl-CoA  (cytosol)
   Genes: NC_022997_1_2403866_2401920

15. (S)-Hydroxyoctanoyl-CoA hydro-lyase (rxn03247_c0), EC 4.2.1.17
   (S)-Hydroxyoctanoyl-CoA <-> H2O + (2E)-Octenoyl-CoA  (cytosol)
   Genes: NC_022997_1_2403845_2401908

16. (S)-Hydroxyhexanoyl-CoA:NAD+ oxidoreductase (rxn03249_c0), EC 1.1.1.35
   NAD + (S)-Hydroxyhexanoyl-CoA <-> H+ + NADH + 3-Oxohexanoyl-CoA  (cytosol)
   Genes: NC_022997_1_2403866_2401920

17. (S)-Hydroxyhexanoyl-CoA hydro-lyase (rxn03250_c0), EC 4.2.1.17
   (S)-Hydroxyhexanoyl-CoA <-> H2O + (2E)-Hexenoyl-CoA  (cytosol)
   Genes: NC_022997_1_2403845_2401908

18. 3alpha,7alpha,24-trihydroxy-5beta-cholestanoyl-CoA:NAD+ oxidoreductase (rxn03287_c0), EC 1.1.1.35
   NAD + 3alpha,7alpha,24-Trihydroxy-5beta-cholestanoyl-CoA <-> H+ + NADH + 3alpha,7alpha-Dihydroxy-5beta-24-oxocholestanoyl-CoA  (cytosol)
   Genes: NC_022997_1_2403866_2401920

19. 3alpha,7alpha,12alpha,24-tetrahydroxy-5beta-cholestanoyl-CoA:NAD+ oxidoreductase (rxn03289_c0), EC 1.1.1.35
   NAD + 3alpha,7alpha,12alpha,24-Tetrahydroxy-5beta-cholestanoyl-CoA <-> H+ + NADH + 3alpha,7alpha,12alpha-Trihydroxy-5beta-24-oxocholestanoyl-CoA  (cytosol)
   Genes: NC_022997_1_2403866_2401920

20. 3alpha,7alpha,12alpha,24-tetrahydroxy-5beta-cholestanoyl-CoA:NAD+ oxidoreductase (rxn15495_c0), EC 1.1.1.35
   NAD + (24R,25R)-3alpha,7alpha,12alpha,24-Tetrahydroxy-5beta-cholestan-26- oyl-CoA <-> H+ + NADH + 3alpha,7alpha,12alpha-Trihydroxy-5beta-24-oxocholestanoyl-CoA  (cytosol)
   Genes: NC_022997_1_2403866_2401920

21. (3S)-3-Hydroxyacyl-CoA:NAD+ oxidoreductase (rxn03860_c0), EC 1.1.1.35
   NAD + (Hydroxymethylphenyl)succinyl-CoA <-> H+ + NADH + Benzoylsuccinyl-CoA  (cytosol)
   Genes: NC_022997_1_2403866_2401920

22. cis-2-Methyl-5-isopropylhexa-2,5-dienoyl-CoA hydro-lyase (rxn04274_c0), EC 4.2.1.17
   H2O + cis-2-Methyl-5-isopropylhexa-2,5-dienoyl-CoA <-> 3-Hydroxy-2,6-dimethyl-5-methylene-heptanoyl-CoA  (cytosol)
   Genes: NC_022997_1_2403845_2401908

23. trans-2-Methyl-5-isopropylhexa-2,5-dienoyl-CoA hydro-lyase (rxn04275_c0), EC 4.2.1.17
   H2O + trans-2-Methyl-5-isopropylhexa-2,5-dienoyl-CoA <-> 3-Hydroxy-2,6-dimethyl-5-methylene-heptanoyl-CoA  (cytosol)
   Genes: NC_022997_1_2403845_2401908

24. (S)-3-hydroxyacyl-CoA:NAD+ oxidoreductase (rxn04750_c0), EC 1.1.1.35
   H+ + NADH + 3-Oxoadipyl-CoA -> NAD + (3S)-3-Hydroxyadipyl-CoA  (cytosol)
   Genes: NC_022997_1_2403866_2401920

25. (3S)-3-hydroxyacyl-CoA hydro-lyase (rxn04751_c0), EC 4.2.1.17
   H2O + 5-Carboxy-2-pentenoyl-CoA <-> H+ + (3S)-3-Hydroxyadipyl-CoA  (cytosol)
   Genes: NC_022997_1_2403845_2401908

26. (3S)-3-Hydroxyacyl-CoA:NAD+ oxidoreductase (rxn06037_c0), EC 1.1.1.35
   NAD + (S)-3-Hydroxyacyl-CoA <-> H+ + NADH + 3-Oxoacyl-CoA  (cytosol)
   Genes: NC_022997_1_2403866_2401920

27. (3S)-3-Hydroxyacyl-CoA hydro-lyase (rxn06216_c0), EC 4.2.1.17
   (S)-3-Hydroxyacyl-CoA <-> H2O + trans-2-Enoyl-CoA  (cytosol)
   Genes: NC_022997_1_2403845_2401908

28. (3R)-3-Hydroxyacyl-CoA hydro-lyase (rxn06347_c0), EC 4.2.1.17
   (R)-3-Hydroxyacyl-CoA <-> H2O + cis-2,3-Dehydroacyl-CoA  (cytosol)
   Genes: NC_022997_1_2403845_2401908

29. (S)-3-Hydroxytetradecanoyl-CoA:NAD+ oxidoreductase (rxn06777_c0), EC 1.1.1.35
   H+ + NADH + 3-Oxotetradecanoyl-CoA -> NAD + (S)-3-Hydroxytetradecanoyl-CoA  (cytosol)
   Genes: NC_022997_1_2403866_2401920

30. (S)-3-Hydroxytetradecanoyl-CoA hydro-lyase (rxn03241_c0), EC 4.2.1.17
   (S)-3-Hydroxytetradecanoyl-CoA <-> H2O + (2E)-Tetradecenoyl-CoA  (cytosol)
   Genes: NC_022997_1_2403845_2401908

31. rxn07679 (rxn07679_c0), EC 4.2.1.17
   3-Hydroxy-OPC8-CoA <-> H2O + trans-2-Enoyl-OPC8-CoA  (cytosol)
   Genes: NC_022997_1_2403845_2401908

32. rxn07680 (rxn07680_c0), EC 1.1.1.35
   NAD + 3-Hydroxy-OPC8-CoA <-> H+ + NADH + 3-Oxo-OPC8-CoA  (cytosol)
   Genes: NC_022997_1_2403866_2401920

33. rxn07683 (rxn07683_c0), EC 4.2.1.17
   3-Hydroxy-OPC6-CoA <-> H2O + trans-2-Enoyl-OPC6-CoA  (cytosol)
   Genes: NC_022997_1_2403845_2401908

34. rxn07684 (rxn07684_c0), EC 1.1.1.35
   NAD + 3-Hydroxy-OPC6-CoA <-> H+ + NADH + 3-Oxo-OPC6-CoA  (cytosol)
   Genes: NC_022997_1_2403866_2401920

35. rxn07687 (rxn07687_c0), EC 4.2.1.17
   3-Hydroxy-OPC4-CoA <-> H2O + trans-2-Enoyl-OPC4-CoA  (cytosol)
   Genes: NC_022997_1_2403845_2401908

36. rxn07688 (rxn07688_c0), EC 1.1.1.35
   NAD + 3-Hydroxy-OPC4-CoA <-> H+ + NADH + 3-Oxo-OPC4-CoA  (cytosol)
   Genes: NC_022997_1_2403866_2401920

37. 3-hydroxy-5-methylhex-4-enoyl-CoA hydro-lyase (rxn07882_c0), EC 4.2.1.17
   H2O + (2E)-5-Methylhexa-2,4-dienoyl-CoA <-> 3-Hydroxy-5-methylhex-4-enoyl-CoA  (cytosol)
   Genes: NC_022997_1_2403845_2401908

38. 3-hydroxy-5-methylhex-4-enoyl-CoA:NAD+ oxidoreductase (rxn07883_c0), EC 1.1.1.35
   NAD + 3-Hydroxy-5-methylhex-4-enoyl-CoA <-> H+ + NADH + 5-Methyl-3-oxo-4-hexenoyl-CoA  (cytosol)
   Genes: NC_022997_1_2403866_2401920

39. 3-hydroxyacyl-CoA dehydratase (3-hydroxyoctadecanoyl-CoA) (rxn08413_c0), EC 4.2.1.17
   (S)-3-Hydroxyoctadecanoyl-CoA <-> H2O + (2E)-Octadecenoyl-CoA  (cytosol)
   Genes: NC_022997_1_2403845_2401908

40. 3-hydroxyacyl-CoA dehydrogenase (3-oxooctadecanoyl-CoA) (rxn08700_c0), EC 1.1.1.35
   NAD + (S)-3-Hydroxyoctadecanoyl-CoA -> H+ + NADH + 3-Oxostearoyl-CoA  (cytosol)
   Genes: NC_022997_1_2403866_2401920

41. Enoyl-CoA hydratase (rxn11152_c0), EC 4.2.1.17
   H+ + H2O + Methacrylyl-CoA <-> 3-Hydroxyisobutyryl-CoA  (cytosol)
   Genes: NC_022997_1_2403845_2401908

42. 3-Hydroxy-2-methylpropanoate:NAD+ oxidoreductase (rxn15510_c0), EC 1.1.1.35
   NAD + (2R)-3-hydroxy-2-methylpropanoate <-> H+ + NADH + (2S)-2-methyl-3-oxopropanoate  (cytosol)
   Genes: NC_022997_1_2403866_2401920

Genes: NC_022997_1_2401796_2400543, NC_022997_1_2403866_2401920, NC_022997_1_2403845_2401908